Pyruvate metabolism in Arabidopsis thaliana
Subsystem of Model Exported from COBRA Toolbox (emilpaulitz/PCM), a genome-scale metabolic model of Arabidopsis thaliana. It holds 19 reactions and 15 genes.

reaction | equation | compartment | EC | gene rule | PMID
R00216: (S)-Malate:NADP+ oxidoreductase(oxaloacetate-decarboxylating) | NADP+ + Malate => NADPH + CO2, carbon dioxide + Pyruvate | chloroplast | 1.1.1.40 | Lj1g3v2093260.1 or Lj3g3v2318030.1 | -
R00006: pyruvate:pyruvate acetaldehydetransferase (decarboxylating); | 2 Pyruvate + H+, proton => CO2, carbon dioxide + 2-Acetolactate | chloroplast | 2.2.1.6 | Lj1g3v1513620.1 or Lj6g3v2043240.1 | -
R00206: ATP:pyruvate,phosphate phosphotransferase | Adenosine 5-triphosphate + Orthophosphate + Pyruvate => Diphosphate, Pyrophosphate + Adenosine 5-monophosphate + Phosphoenolpyruvate + H+, proton | chloroplast | 2.7.9.1 | Lj4g3v2375070.1 | -
R00236: acetyl adenylate:CoA acetyltransferase | CoA + Acetyl adenylate <=> Adenosine 5-monophosphate + [FA0705] CoA 2:0 [Acetyl coenzyme A] + 2 H+, proton | chloroplast | 6.2.1.1 | Lj1g3v3943740.1 | -
R01213: acetyl-CoA:3-methyl-2-oxobutanoate C-acetyltransferase (thioester-hydrolysing, carboxymethyl-forming); | H2O, water + [FA0705] CoA 2:0 [Acetyl coenzyme A] + 3-Methyl-2-oxobutanoate => CoA + H+, proton + alpha-Isopropylmalate | chloroplast | 2.3.3.13 | Lj5g3v2298240.1 | -
R00217: oxaloacetate carboxy-lyase (pyruvate-forming) | Oxaloacetate + H+, proton => CO2, carbon dioxide + Pyruvate | chloroplast | 1.1.1.38, 1.1.1.40, 4.1.1.112 | Lj1g3v2093260.1 or Lj3g3v2318030.1 | -
R00199: ATP:pyruvate,water phosphotransferase | H2O, water + Adenosine 5-triphosphate + Pyruvate => Orthophosphate + Adenosine 5-monophosphate + Phosphoenolpyruvate + 2 H+, proton | chloroplast | 2.7.9.2 | GRMZM2G412611_T01.CDS | -
R00316: ATP:acetate adenylyltransferase | Adenosine 5-triphosphate + Acetate + 2 H+, proton <=> Diphosphate, Pyrophosphate + Acetyl adenylate | chloroplast | 6.2.1.1 | Lj1g3v3943740.1 | -
R02530: (R)-S-Lactoylglutathione methylglyoxal-lyase (isomerizing) | (R)-S-Lactoylglutathione <=> Glutathione + H+, proton + Methylglyoxal | chloroplast | 4.4.1.5 | AT1G67280 | -
R00228: acetaldehyde:NAD+ oxidoreductase (CoA-acetylating) | NAD+ + CoA + Acetaldehyde <=> NADH + [FA0705] CoA 2:0 [Acetyl coenzyme A] + H+, proton | chloroplast | 1.2.1.10 | - | -
R00345: phosphate:oxaloacetate carboxy-lyase (adding phosphate;phosphoenolpyruvate-forming) | Orthophosphate + Oxaloacetate + H+, proton => H2O, water + CO2, carbon dioxide + Phosphoenolpyruvate | chloroplast | 4.1.1.31 | - | -
R00710: acetaldehyde:NAD+ oxidoreductase | H2O, water + NAD+ + Acetaldehyde => NADH + Acetate + 2 H+, proton | chloroplast | 1.2.1.3, 1.2.1.5 | ALDH3I1 | -
R00711: acetaldehyde:NADP+ oxidoreductase | H2O, water + NADP+ + Acetaldehyde => NADPH + Acetate + 2 H+, proton | chloroplast | 1.2.1.4, 1.2.1.5 | - | -
R01082: (S)-malate hydro-lyase (fumarate-forming) | Malate <=> H2O, water + Fumarate | chloroplast | 4.2.1.2 | A0A178U603 | -
R00203: pyruvaldehyde:NAD+ oxidoreductase; | H2O, water + NAD+ + Methylglyoxal => NADH + Pyruvate + 2 H+, proton | chloroplast | 1.2.1.22, 1.2.1.23 | GRMZM2G060800_T02.CDS or GRMZM2G060800_T01.CDS | -
R00344: pyruvate:carbon-dioxide ligase (ADP-forming) | Adenosine 5-triphosphate + Pyruvate + Bicarbonate => Adenosine 5-diphosphate + Orthophosphate + Oxaloacetate + H+, proton | chloroplast | 6.4.1.1 | Potri.010G183200 or Potri.008G074100 | -
R00205: 2-oxopropanal:NADP+ oxidoreductase | H2O, water + NADP+ + Methylglyoxal => NADPH + Pyruvate + 2 H+, proton | chloroplast | 1.2.1.49 | GRMZM2G060800_T02.CDS or GRMZM2G060800_T01.CDS | -
R02164: succinate:quinone oxidoreductase | Quinone + Succinate => 2 H+, proton + Fumarate + Hydroquinone | chloroplast | 1.3.5.1 | - | -
R00214: (S)-malate:NAD+ oxidoreductase (decarboxylating) | NAD+ + Malate => NADH + CO2, carbon dioxide + Pyruvate | chloroplast | 1.1.1.38, 1.1.1.39 | - | -